One subsystem of Path2Models BMID000000142084, a genome-scale metabolic model of Burkholderia sp. KJ006: 2 reactions and 2 genes.
The model assigns no subsystems; reactions are grouped by the KEGG pathway of their KEGG reaction, so a group may be only a fragment of its pathway. Arrows are two-way because the pipeline did not curate directions.

reaction | equation | compartment | EC | gene rule | PMID
UDP-glucose:N-acylsphingosine D-glucosyltransferase | H(+) + UDP + beta-D-glucosyl-(1<->1)-ceramide <-> N-acylsphingosine + UDP-D-glucose(2-) | intracellular | 2.4.1.80 | MYA_1068 or MYA_4493 | -
D-Glucosyl-N-acylsphingosine glucohydrolase | H2O + beta-D-glucosyl-(1<->1)-ceramide <-> N-acylsphingosine + D-glucopyranose | intracellular | 3.2.1.45, 3.2.1.62 | MYA_1068 or MYA_4493 | -

Subsystem: Sphingolipid metabolism